Porphyrin and chlorophyll metabolism in Ligilactobacillus salivarius
Subsystem of Lactobacillus salivarius strain 778_LSAL (Tjmoutinho/Lactobacillus), a genome-scale metabolic model of Ligilactobacillus salivarius. It holds 16 reactions and 2 genes.
The model file names no subsystems; reactions are grouped by the subsystem or pathway that their identifiers have in BiGG, VMH, KEGG or MetaCyc, so a group may be only a fragment of its pathway.

- 2 H2O + 2 ATP + 2 L-Glutamine + Cobyrinate ⇌ 2 ADP + 2 Phosphate + 2 L-Glutamate + 2 H+ + Cob(II)yrinate diamide in the cytosol. cobyrinate:L-glutamine amido-ligase (ADP-forming) (EC 6.3.5.11), encoded by 1624_._28_._peg_._753.
- ATP + L-Glutamate + tRNA-Glu → PPi + AMP + H+ + L-Glutamyl-tRNA-Glu in the cytosol. L-Glutamate:tRNA(Glu) ligase (AMP-forming) (EC 6.1.1.17, 6.1.1.24), encoded by 1624_._28_._peg_._1332.
- 2 H2O + 4 fe3 → O2 + 4 H+ + 4 Fe2+ in the cytosol. Fe(II):oxygen oxidoreductase (EC 1.16.3.1), no gene assigned.
- Sirohydrochlorin + Fe2+ → 2 H+ + Siroheme in the cytosol. S-Adenosyl-L-methionine:uroporphyrin-III C-methyltransferase (EC 4.99.1.4), no gene assigned.
- ATP + H+ + Cobinamide → Triphosphate + Adenosyl cobinamide in the cytosol. ATP:cobinamide Cobeta-adenosyltransferase (EC 2.5.1.17), no gene assigned.
- GTP + Adenosyl cobinamide → GDP + H+ + Adenosyl cobinamide phosphate in the cytosol. rxn04413 (EC 2.7.1.156), no gene assigned.
- GTP + Adenosyl cobinamide phosphate → PPi + H+ + Adenosylcobinamide-GDP in the cytosol. Adenosyl cobinamide phosphate guanyltransferase (EC 2.7.7.62), no gene assigned.
- alpha-Ribazole + Adenosylcobinamide-GDP → H+ + GMP + Calomide in the cytosol. Adenosylcobalamin 5'-phosphate synthase (EC 2.7.8.26), no gene assigned.
- Nicotinate ribonucleotide + Dimethylbenzimidazole → H+ + Niacin + alpha-Ribazole 5'-phosphate in the cytosol. Nicotinate-nucleotide:dimethylbenzimidazole phospho-D-ribosyltransferase (EC 2.4.2.21), no gene assigned.
- H2O + alpha-Ribazole 5'-phosphate → Phosphate + alpha-Ribazole in the cytosol. alpha-ribazole 5-phosphate phosphatase (EC 3.1.3.73), no gene assigned.
- Heme + 2 H+ → Protoporphyrin + Fe2+ in the cytosol. protoheme ferro-lyase (protoporphyrin-forming) (EC 4.99.1.1), no gene assigned.
- 6 H2O + 2 Protoporphyrin → 3 O2 + 2 ProtoporphyrinogenIX in the cytosol. Protoporphyrinogen-IX:oxygen oxidoreductase (EC 1.3.3.4), no gene assigned.
- 2 H2O + 2 CO2 + ProtoporphyrinogenIX → O2 + 2 H+ + CoproporphyrinogenIII in the cytosol. Coproporphyrinogen:oxygen oxidoreductase(decarboxylating) (EC 1.3.3.3), no gene assigned.
- 4 CO2 + CoproporphyrinogenIII → 4 H+ + UroporphyrinogenIII in the cytosol. Uroporphyrinogen-III carboxy-lyase (EC 4.1.1.37), no gene assigned.
- 2 S-Adenosyl-L-methionine + UroporphyrinogenIII → 2 S-Adenosyl-homocysteine + H+ + Precorrin 2 in the cytosol. S-Adenosyl-L-methionine:uroporphyrin-III C-methyltransferase (EC 2.1.1.107), no gene assigned.
- NAD + Precorrin 2 → NADH + 2 H+ + Sirohydrochlorin in the cytosol. S-Adenosyl-L-methionine:uroporphyrin-III C-methyltransferase (EC 1.3.1.76), no gene assigned.